AGORA2 Acinetobacter baumannii OIFC143: Biotin metabolism
Organism: Acinetobacter baumannii OIFC143
15 reactions and 7 genes.

1. 8-amino-7-oxononanoate synthase (AOXSr), EC 2.3.1.47
   L-alanine + proton + Pimeloyl-CoA <=> 8-Amino-7-oxononanoate + Carbon dioxide + Coenzyme A  (cytosol)

2. adenosylmethionine-8-amino-7-oxononanoate transaminase (AMAOTr), EC 2.6.1.62
   8-Amino-7-oxononanoate + S-Adenosyl-L-methionine <=> S-Adenosyl-4-methylthio-2-oxobutanoate + 7,8-Diaminononanoate  (cytosol)
   Genes: 903893.3.191.peg

3. dethiobiotin synthase (DBTS), EC 6.3.3.3
   ATP + Carbon dioxide + 7,8-Diaminononanoate => ADP + Dethiobiotin + 3 proton + hydrogenphosphate  (cytosol)
   Genes: 903893.3.194.peg

4. Biotin synthase (BTS4), EC 2.8.1.6
   S-Adenosyl-L-methionine + Dethiobiotin + Sulfur => Biotin + 5-Deoxyadenosine + proton + L-methionine  (cytosol)
   Genes: 903893.3.1113.peg

5. biotin-carboxyl-carrier-protein:carbon-dioxide ligase (ADP-forming) (BTNCLi)
   Holocarboxylase (biotin covalent bound to Lys residue of apoC) + ATP + Bicarbonate => ADP + Carboxybiotin-carboxyl-carrier protein + proton + hydrogenphosphate  (cytosol)
   Genes: (ACIN5143_RS09355 or ACIN5143_RS21615) and (ACIN5143_RS09355 or ACIN5143_RS21620) and unknown genes

6. Malonyl-CoA methyltransferase BioC (MALCOAMT), EC 2.1.1.197
   S-Adenosyl-L-methionine + Malonyl-CoA => S-Adenosyl-L-homocysteine + Malonyl-CoA methyl ester  (cytosol)

7. Malonyl-CoA condensation catalyzed by FabH (MALCOACD)
   proton + Malonyl-[acyl-carrier protein] + Malonyl-CoA methyl ester => 3-ketoglutaryl-ACP methyl ester + Carbon dioxide + Coenzyme A  (cytosol)

8. 3-ketoacyl-ACP-reductase (FabG) (3OAACPR1)
   3-ketoglutaryl-ACP methyl ester + proton + Nicotinamide adenine dinucleotide phosphate - reduced => 3-hydroxyglutaryl-ACP methyl ester + Nicotinamide adenine dinucleotide phosphate  (cytosol)

9. 3-hydroxyacyl-ACP-dehydratase (FabZ) (3HACPR1)
   3-hydroxyglutaryl-ACP methyl ester => Enoylglutaryl-ACP methyl ester + Water  (cytosol)

10. Enoyl-ACP-reductase (FabI) (EACPR1)
   Enoylglutaryl-ACP methyl ester + proton + Nicotinamide adenine dinucleotide phosphate - reduced => Glutaryl-ACP methyl ester + Nicotinamide adenine dinucleotide phosphate  (cytosol)

11. Glutaryl-ACP condensation catalyzed by FabB or FabF (GACPCD)
   Glutaryl-ACP methyl ester + proton + Malonyl-[acyl-carrier protein] => 3-ketopimeloyl-ACP methyl ester + acyl carrier protein + Carbon dioxide  (cytosol)

12. 3-ketoacyl-ACP-reductase (FabG) (3OAACPR2)
   3-ketopimeloyl-ACP methyl ester + proton + Nicotinamide adenine dinucleotide phosphate - reduced => 3-hydroxypimeloyl-ACP methyl ester + Nicotinamide adenine dinucleotide phosphate  (cytosol)

13. 3-hydroxyacyl-ACP-dehydratase (FabZ) (3HACPR2)
   3-hydroxypimeloyl-ACP methyl ester => Enoylpimeloyl-ACP methyl ester + Water  (cytosol)

14. Enoyl-ACP-reductase (FabI) (EACPR2)
   Enoylpimeloyl-ACP methyl ester + proton + Nicotinamide adenine dinucleotide phosphate - reduced => Nicotinamide adenine dinucleotide phosphate + Pimeloyl-ACP methyl ester  (cytosol)

15. Cleavage of ester from pimeloyl-ACP methyl ester (BioH) (PMACPME), EC 3.1.1.85
   Water + Pimeloyl-ACP methyl ester => proton + methanol + Pimeloyl-ACP  (cytosol)
   Genes: 903893.3.190_6.peg

Genes: 903893.3.191.peg, ACIN5143_RS09355, ACIN5143_RS21615, ACIN5143_RS21620, 903893.3.1113.peg, 903893.3.194.peg, 903893.3.190_6.peg